Cardiolipin Biosynthesis CL(14:0(3-OH)/12:0/14:0(3-OH)/12:0) (SMP0669100)

Organism: Escherichia coli (strain ATCC 8739 / DSM 1576 / Crooks)
Category: Metabolite Pathway / Metabolic
Propagated by homology from SMP0641393

Description:
Phospholipids are membrane components in E. coli. The major phospholipids of E. coli are phosphatidylethanolamine, phosphatidylglycerol, and cardiolipin. All phospholipids contain sn-glycerol-3-phosphate esterified with fatty acids at the sn-1 and sn-2 positions. The reaction starts from a glycerone phosphate (dihydroxyacetone phosphate) produced in glycolysis. The glycerone phosphate is transformed into an sn-glycerol 3-phosphate (glycerol 3 phosphate) by NADPH-driven glycerol-3-phosphate dehydrogenase. sn-Glycerol 3-phosphate is transformed to a 1-acyl-sn-glycerol 3-phosphate (lysophosphatidic acid). This can be achieved by an sn-glycerol-3-phosphate acyltransferase that interacts either with a long-chain acyl-CoA or with an acyl-[acp]. The 1-acyl-sn-glycerol 3-phosphate is transformed into a 1,2-diacyl-sn-glycerol 3-phosphate (phosphatidic acid) through a 1-acylglycerol-3-phosphate O-acyltransferase. This compound is then converted into a CPD-diacylglycerol through a CTP phosphatidate cytididyltransferase. CPD-diacylglycerol can be transformed either into an L-1-phosphatidylserine or an L-1-phosphatidylglycerol-phosphate through a phosphatidylserine synthase or a phosphatidylglycerophosphate synthase, respectively. The L-1-phosphatidylserine transforms into L-1-phosphatidylethanolamine through a phosphatidylserine decarboxylase. On the other hand, L-1-phosphatidylglycerol-phosphate gets transformed into an L-1-phosphatidyl-glycerol through a phosphatidylglycerophosphatase. These 2 products combine to produce a cardiolipin and an ethanolamine. The L-1 phosphatidyl-glycerol can also interact with cardiolipin synthase resulting in a glycerol and a cardiolipin.

References:
PMID 8041620, PMID 9278503, PMID 16738553, PMID 10074094, PMID 6251087, PMID 6997313, PMID 1557036, PMID 2995358, PMID 2002065, PMID 9205837, PMID 3042771, PMID 7610040, PMID 2846511, PMID 8940025, PMID 9097039, PMID 2846510, PMID 8905232